One subsystem of Bifidobacterium_longum_subsp__infantis_ATCC_15697_=_JCM_1222_SEED_model (SysBioChalmers/nomenclature-toolbox), a genome-scale metabolic model of Bifidobacterium longum: 9 reactions and 5 genes.
The model file names no subsystems; reactions are grouped by the subsystem or pathway that their identifiers have in BiGG, VMH, KEGG or MetaCyc, so a group may be only a fragment of its pathway.

1. (3R)-3-Hydroxyoctanoyl-[acyl-carrier-protein]:NADP+ oxidoreductase, EC 2.3.1.86
   (R)-3-Hydroxyoctanoyl-[acyl-carrier protein] + NADP <-> H+ + 3-oxooctanoyl-acp + NADPH  (cytosol)
   Genes: kb|g.26583.CDS.528

2. (3R)-3-Hydroxytetradecanoyl-[acyl-carrier-protein]:NADP+, EC 2.3.1.86
   HMA + NADP <-> H+ + 3-oxotetradecanoyl-acp + NADPH  (cytosol)
   Genes: kb|g.26583.CDS.528

3. (3R)-3-Hydroxyhexanoyl-[acyl-carrier-protein]:NADP+ oxidoreductase, EC 2.3.1.86
   NADP + D-3-Hydroxyhexanoyl-[acp] <-> H+ + 3-Oxohexanoyl-[acp] + NADPH  (cytosol)
   Genes: kb|g.26583.CDS.528

4. (3R)-3-Hydroxydodecanoyl-[acyl-carrier-protein]:NADP+ oxidoreductase, EC 2.3.1.86
   NADP + D-3-Hydroxydodecanoyl-[acp] <-> 3-oxododecanoyl-acp + H+ + NADPH  (cytosol)
   Genes: kb|g.26583.CDS.528

5. (3R)-3-Hydroxypalmitoyl-[acyl-carrier-protein]:NADP+ oxidoreductase, EC 2.3.1.86
   R-3-hydroxypalmitoyl-acyl-carrierprotein- + NADP <-> 3-oxohexadecanoyl-acp + H+ + NADPH  (cytosol)
   Genes: kb|g.26583.CDS.528

6. (3R)-3-Hydroxybutanoyl-[acyl-carrier protein]:NADP+ oxidoreductase, EC 2.3.1.86
   NADP + (R)-3-Hydroxybutanoyl-[acyl-carrier protein] <-> H+ + Acetoacetyl-ACP + NADPH  (cytosol)
   Genes: kb|g.26583.CDS.528

7. beta-ketoacyl-ACP synthase (2), EC 2.3.1.180
   CO2 + Acetoacetyl-ACP + CoA -> H+ + Malonyl-acyl-carrierprotein- + Acetyl-CoA  (cytosol)
   Genes: unknown gene

8. (3R)-3-Hydroxydecanoyl-[acyl-carrier-protein]:NADP+ oxidoreductase, EC 2.3.1.86
   (R)-3-Hydroxydecanoyl-[acyl-carrier protein] + NADP <-> H+ + 3-oxodecanoyl-acp + NADPH  (cytosol)
   Genes: kb|g.26583.CDS.528

9. Palmitate:CoA ligase (AMP-forming), EC 6.2.1.3
   H+ + ATP + Palmitate + CoA -> Palmitoyl-CoA + AMP + PPi  (cytosol)
   Genes: kb|g.26583.CDS.196 or kb|g.26583.CDS.1889 or kb|g.26583.CDS.802 or kb|g.26583.CDS.1990

Genes: kb|g.26583.CDS.528, kb|g.26583.CDS.196, kb|g.26583.CDS.1889, kb|g.26583.CDS.802, kb|g.26583.CDS.1990

Subsystem: Fatty acid biosynthesis